Pyrimidine catabolism in Enterococcus faecalis OG1RF, ATCC 47077
Subsystem of AGORA 1.03 Enterococcus faecalis OG1RF, ATCC 47077, a genome-scale metabolic model of Enterococcus faecalis OG1RF, ATCC 47077. It holds 13 reactions and 9 genes.

- cytosine + Water + proton -> Ammonium + uracil in the cytosol. Cytosine Deaminase (EC 3.5.4.1), encoded by 474186.10.peg.825 or 474186.10.peg.274 or 474186.10.peg.262 or 474186.10.peg.826.
- hydrogenphosphate + Uridine <-> alpha-D-Ribose 1-phosphate + uracil in the cytosol. Pyrimidine-Nucleoside Phosphorylase (Uracil) (EC 2.4.2.2, 2.4.2.3), encoded by 474186.10.peg.118.
- cytosine + alpha-D-Ribose 1-phosphate <-> Cytidine + hydrogenphosphate in the cytosol. pyrimidine nucleoside phosphorylase cytosine, encoded by 474186.10.peg.118.
- Cytidine + Water + proton -> Ammonium + Uridine in the cytosol. Cytidine Deaminase (EC 3.5.4.5), encoded by 474186.10.peg.120.
- dCMP + Water + proton <-> dUMP + Ammonium in the cytosol. DCMP Deaminase (EC 3.5.4.12), encoded by 474186.10.peg.1849.
- dUMP + Water -> Deoxyuridine + hydrogenphosphate in the cytosol. 5-Nucleotidase (dUMP) (EC 3.1.3.5, 3.1.3.89), encoded by 474186.10.peg.54.
- dUTP + Water -> dUMP + proton + Diphosphate in the cytosol. DUTP Diphosphatase (EC 3.6.1.-, 3.6.1.23, 3.6.1.9), encoded by 474186.10.peg.36.
- 5-Methylcytosine + Water + proton -> Ammonium + Thymine in the cytosol. 5-Methylcytosine aminohydrolase, encoded by 474186.10.peg.825 or 474186.10.peg.274 or 474186.10.peg.262 or 474186.10.peg.826.
- Water + UMP -> hydrogenphosphate + Uridine in the cytosol. 5-Nucleotidase (UMP) (EC 3.1.3.5), encoded by 474186.10.peg.54.
- dCMP + Water -> Deoxycytidine + hydrogenphosphate in the cytosol. 5-Nucleotidase (dCMP) (EC 3.1.3.5, 3.1.3.89), encoded by 474186.10.peg.54.
- Deoxycytidine + Water + proton -> Deoxyuridine + Ammonium in the cytosol. Deoxycytidine Deaminase (EC 3.5.4.5), encoded by 474186.10.peg.120.
- CMP + Water -> Cytidine + hydrogenphosphate in the cytosol. 5-Nucleotidase (CMP) (EC 3.1.3.5, 3.1.3.91), encoded by 474186.10.peg.54.
- dTMP + Water -> hydrogenphosphate + Thymidine in the cytosol. 5-Nucleotidase (dTMP) (EC 3.1.3.35, 3.1.3.5, 3.1.3.89), encoded by 474186.10.peg.54.